A KEGG organism pathway
Organism: Pandoraea pnomenusa RB38 (Prokaryotes > Bacteria > Betaproteobacteria > Pandoraea) (part 1 of 9)
Genes are placed on KEGG's reference pathway by orthology. The organism may not use every step.

Reaction sequence 1:
1. Acetyl-[acyl-carrier protein] + Malonyl-[acyl-carrier protein] <=> Acetoacetyl-[acp]. Acetyl-[acyl-carrier protein] + Malonyl-[acyl-carrier protein] <=> Acetoacetyl-[acp] + CO2 + Acyl-carrier protein (R04355, EC 2.3.1.179). Catalysed by 3-oxoacyl-[acyl-carrier-protein] synthase II: DA70_20525.
2. Acetoacetyl-[acp] <=> (3R)-3-Hydroxybutanoyl-[acyl-carrier protein]. (3R)-3-Hydroxybutanoyl-[acyl-carrier protein] + NADP+ <=> Acetoacetyl-[acp] + NADPH + H+ (R04533, EC 1.1.1.100). Catalysed by 3-oxoacyl-[acyl-carrier protein] reductase: DA70_01015, fabG (DA70_02810), DA70_05910, fabG (DA70_09910), fabG (DA70_20515), DA70_20850, DA70_21355, DA70_21915, DA70_22290.
3. (3R)-3-Hydroxybutanoyl-[acyl-carrier protein] <=> But-2-enoyl-[acyl-carrier protein]. (3R)-3-Hydroxybutanoyl-[acyl-carrier protein] <=> But-2-enoyl-[acyl-carrier protein] + H2O (R04428, EC 4.2.1.59). Catalysed by 3-hydroxyacyl-[acyl-carrier-protein] dehydratase: fabZ (DA70_05235).
4. But-2-enoyl-[acyl-carrier protein] <=> Butyryl-[acp]. Butyryl-[acp] + NAD+ <=> But-2-enoyl-[acyl-carrier protein] + NADH + H+ (R04429, EC 1.3.1.9). Catalysed by enoyl-[acyl-carrier protein] reductase / trans-2-enoyl-CoA reductase (NAD+): DA70_23345.
5. Butyryl-[acp] + Malonyl-[acyl-carrier protein] <=> 3-Oxohexanoyl-[acp]. Butyryl-[acp] + Malonyl-[acyl-carrier protein] <=> 3-Oxohexanoyl-[acp] + CO2 + Acyl-carrier protein (R04952, EC 2.3.1.179). Catalysed by 3-oxoacyl-[acyl-carrier-protein] synthase II: DA70_20525.
6. 3-Oxohexanoyl-[acp] <=> (3R)-3-Hydroxyhexanoyl-[acyl-carrier protein]. (3R)-3-Hydroxyhexanoyl-[acyl-carrier protein] + NADP+ <=> 3-Oxohexanoyl-[acp] + NADPH + H+ (R04953, EC 1.1.1.100). Catalysed by 3-oxoacyl-[acyl-carrier protein] reductase: DA70_01015, fabG, DA70_05910, DA70_20850, DA70_21355, DA70_21915, DA70_22290.
7. (3R)-3-Hydroxyhexanoyl-[acyl-carrier protein] <=> trans-Hex-2-enoyl-[acp]. (3R)-3-Hydroxyhexanoyl-[acyl-carrier protein] <=> trans-Hex-2-enoyl-[acp] + H2O (R04954, EC 4.2.1.59). Catalysed by 3-hydroxyacyl-[acyl-carrier-protein] dehydratase: fabZ.
8. trans-Hex-2-enoyl-[acp] <=> Hexanoyl-[acp]. Hexanoyl-[acp] + NAD+ <=> trans-Hex-2-enoyl-[acp] + NADH + H+ (R04955, EC 1.3.1.9). Catalysed by enoyl-[acyl-carrier protein] reductase / trans-2-enoyl-CoA reductase (NAD+): DA70_23345.
9. Hexanoyl-[acp] + Malonyl-[acyl-carrier protein] <=> 3-Oxooctanoyl-[acp]. Hexanoyl-[acp] + Malonyl-[acyl-carrier protein] <=> 3-Oxooctanoyl-[acp] + CO2 + Acyl-carrier protein (R04957, EC 2.3.1.179). Catalysed by 3-oxoacyl-[acyl-carrier-protein] synthase II: DA70_20525.
10. 3-Oxooctanoyl-[acp] <=> (3R)-3-Hydroxyoctanoyl-[acyl-carrier protein]. (3R)-3-Hydroxyoctanoyl-[acyl-carrier protein] + NADP+ <=> 3-Oxooctanoyl-[acp] + NADPH + H+ (R04536, EC 1.1.1.100). Catalysed by 3-oxoacyl-[acyl-carrier protein] reductase: DA70_01015, fabG, DA70_05910, DA70_20850, DA70_21355, DA70_21915, DA70_22290.
11. (3R)-3-Hydroxyoctanoyl-[acyl-carrier protein] <=> trans-Oct-2-enoyl-[acp]. (3R)-3-Hydroxyoctanoyl-[acyl-carrier protein] <=> trans-Oct-2-enoyl-[acp] + H2O (R04537, EC 4.2.1.59). Catalysed by 3-hydroxyacyl-[acyl-carrier-protein] dehydratase: fabZ.
12. trans-Oct-2-enoyl-[acp] <=> Octanoyl-[acp]. Octanoyl-[acp] + NAD+ <=> trans-Oct-2-enoyl-[acp] + NADH + H+ (R04958, EC 1.3.1.9). Catalysed by enoyl-[acyl-carrier protein] reductase / trans-2-enoyl-CoA reductase (NAD+): DA70_23345.
13. Octanoyl-[acp] + Malonyl-[acyl-carrier protein] <=> 3-Oxodecanoyl-[acp]. Octanoyl-[acp] + Malonyl-[acyl-carrier protein] <=> 3-Oxodecanoyl-[acp] + CO2 + Acyl-carrier protein (R04960, EC 2.3.1.179). Catalysed by 3-oxoacyl-[acyl-carrier-protein] synthase II: DA70_20525.
14. 3-Oxodecanoyl-[acp] <=> (3R)-3-Hydroxydecanoyl-[acyl-carrier protein]. (3R)-3-Hydroxydecanoyl-[acyl-carrier protein] + NADP+ <=> 3-Oxodecanoyl-[acp] + NADPH (R04534, EC 1.1.1.100). Catalysed by 3-oxoacyl-[acyl-carrier protein] reductase: DA70_01015, fabG, DA70_05910, DA70_20850, DA70_21355, DA70_21915, DA70_22290.
15. (3R)-3-Hydroxydecanoyl-[acyl-carrier protein] <=> trans-Dec-2-enoyl-[acp]. (3R)-3-Hydroxydecanoyl-[acyl-carrier protein] <=> trans-Dec-2-enoyl-[acp] + H2O (R04535, EC 4.2.1.59). Catalysed by 3-hydroxyacyl-[acyl-carrier-protein] dehydratase: fabZ.
16. trans-Dec-2-enoyl-[acp] <=> Decanoyl-[acp]. Decanoyl-[acp] + NAD+ <=> trans-Dec-2-enoyl-[acp] + NADH + H+ (R04961, EC 1.3.1.9). Catalysed by enoyl-[acyl-carrier protein] reductase / trans-2-enoyl-CoA reductase (NAD+): DA70_23345.
17. Decanoyl-[acp] + Malonyl-[acyl-carrier protein] <=> 3-Oxododecanoyl-[acp]. Decanoyl-[acp] + Malonyl-[acyl-carrier protein] <=> 3-Oxododecanoyl-[acp] + CO2 + Acyl-carrier protein (R04963, EC 2.3.1.179). Catalysed by 3-oxoacyl-[acyl-carrier-protein] synthase II: DA70_20525.
18. 3-Oxododecanoyl-[acp] <=> (3R)-3-Hydroxydodecanoyl-[acyl-carrier protein]. (3R)-3-Hydroxydodecanoyl-[acyl-carrier protein] + NADP+ <=> 3-Oxododecanoyl-[acp] + NADPH + H+ (R04964, EC 1.1.1.100). Catalysed by 3-oxoacyl-[acyl-carrier protein] reductase: DA70_01015, fabG, DA70_05910, DA70_20850, DA70_21355, DA70_21915, DA70_22290.
19. (3R)-3-Hydroxydodecanoyl-[acyl-carrier protein] <=> trans-Dodec-2-enoyl-[acp]. (3R)-3-Hydroxydodecanoyl-[acyl-carrier protein] <=> trans-Dodec-2-enoyl-[acp] + H2O (R04965, EC 4.2.1.59). Catalysed by 3-hydroxyacyl-[acyl-carrier-protein] dehydratase: fabZ.
20. trans-Dodec-2-enoyl-[acp] <=> Dodecanoyl-[acyl-carrier protein]. Dodecanoyl-[acyl-carrier protein] + NAD+ <=> trans-Dodec-2-enoyl-[acp] + NADH + H+ (R04724, EC 1.3.1.9). Catalysed by enoyl-[acyl-carrier protein] reductase / trans-2-enoyl-CoA reductase (NAD+): DA70_23345.
21. Dodecanoyl-[acyl-carrier protein] + Malonyl-[acyl-carrier protein] <=> 3-Oxotetradecanoyl-[acp]. Dodecanoyl-[acyl-carrier protein] + Malonyl-[acyl-carrier protein] <=> 3-Oxotetradecanoyl-[acp] + CO2 + Acyl-carrier protein (R04726, EC 2.3.1.179). Catalysed by 3-oxoacyl-[acyl-carrier-protein] synthase II: DA70_20525.
22. 3-Oxotetradecanoyl-[acp] <=> (3R)-3-Hydroxytetradecanoyl-[acyl-carrier protein]. (3R)-3-Hydroxytetradecanoyl-[acyl-carrier protein] + NADP+ <=> 3-Oxotetradecanoyl-[acp] + NADPH + H+ (R04566, EC 1.1.1.100). Catalysed by 3-oxoacyl-[acyl-carrier protein] reductase: DA70_01015, fabG, DA70_05910, DA70_20850, DA70_21355, DA70_21915, DA70_22290.
23. (3R)-3-Hydroxytetradecanoyl-[acyl-carrier protein] <=> trans-Tetradec-2-enoyl-[acp]. (3R)-3-Hydroxytetradecanoyl-[acyl-carrier protein] <=> trans-Tetradec-2-enoyl-[acp] + H2O (R04568, EC 4.2.1.59). Catalysed by 3-hydroxyacyl-[acyl-carrier-protein] dehydratase: fabZ.
24. trans-Tetradec-2-enoyl-[acp] <=> Tetradecanoyl-[acp]. Tetradecanoyl-[acp] + NAD+ <=> trans-Tetradec-2-enoyl-[acp] + NADH + H+ (R04966, EC 1.3.1.9). Catalysed by enoyl-[acyl-carrier protein] reductase / trans-2-enoyl-CoA reductase (NAD+): DA70_23345.
25. Tetradecanoyl-[acp] + Malonyl-[acyl-carrier protein] <=> 3-Oxohexadecanoyl-[acp]. Tetradecanoyl-[acp] + Malonyl-[acyl-carrier protein] <=> 3-Oxohexadecanoyl-[acp] + CO2 + Acyl-carrier protein (R04968, EC 2.3.1.179). Catalysed by 3-oxoacyl-[acyl-carrier-protein] synthase II: DA70_20525.
26. 3-Oxohexadecanoyl-[acp] <=> (3R)-3-Hydroxypalmitoyl-[acyl-carrier protein]. (3R)-3-Hydroxypalmitoyl-[acyl-carrier protein] + NADP+ <=> 3-Oxohexadecanoyl-[acp] + NADPH + H+ (R04543, EC 1.1.1.100). Catalysed by 3-oxoacyl-[acyl-carrier protein] reductase: DA70_01015, fabG, DA70_05910, DA70_20850, DA70_21355, DA70_21915, DA70_22290.
27. (3R)-3-Hydroxypalmitoyl-[acyl-carrier protein] <=> trans-Hexadec-2-enoyl-[acp]. (3R)-3-Hydroxypalmitoyl-[acyl-carrier protein] <=> trans-Hexadec-2-enoyl-[acp] + H2O (R04544, EC 4.2.1.59). Catalysed by 3-hydroxyacyl-[acyl-carrier-protein] dehydratase: fabZ.
28. trans-Hexadec-2-enoyl-[acp] <=> Hexadecanoyl-[acp]. Hexadecanoyl-[acp] + NAD+ <=> trans-Hexadec-2-enoyl-[acp] + NADH + H+ (R04969, EC 1.3.1.9). Catalysed by enoyl-[acyl-carrier protein] reductase / trans-2-enoyl-CoA reductase (NAD+): DA70_23345.

Reaction sequence 2:
1. Palmitoyl-CoA <=> trans-Hexadec-2-enoyl-CoA. Palmitoyl-CoA + FAD <=> trans-Hexadec-2-enoyl-CoA + FADH2 (R01279, EC 1.3.8.7, 1.3.99.-). Catalysed by acyl-CoA dehydrogenase: DA70_06920; acyl-CoA dehydrogenase: DA70_02815.
2. trans-Hexadec-2-enoyl-CoA <=> (S)-3-Hydroxyhexadecanoyl-CoA. (S)-3-Hydroxyhexadecanoyl-CoA <=> trans-Hexadec-2-enoyl-CoA + H2O (R04738, EC 4.2.1.17). Catalysed by enoyl-CoA hydratase: DA70_18870.
3. (S)-3-Hydroxyhexadecanoyl-CoA <=> 3-Oxopalmitoyl-CoA. (S)-3-Hydroxyhexadecanoyl-CoA + NAD+ <=> 3-Oxopalmitoyl-CoA + NADH + H+ (R04737, EC 1.1.1.35). Catalysed by 3-hydroxyacyl-CoA dehydrogenase: DA70_02950, DA70_12350.
4. 3-Oxopalmitoyl-CoA <=> Tetradecanoyl-CoA + Acetyl-CoA. Tetradecanoyl-CoA + Acetyl-CoA <=> CoA + 3-Oxopalmitoyl-CoA (R03991, EC 2.3.1.16). Catalysed by acetyl-CoA acyltransferase: DA70_12345.
5. Tetradecanoyl-CoA <=> trans-Tetradec-2-enoyl-CoA. Tetradecanoyl-CoA + FAD <=> trans-Tetradec-2-enoyl-CoA + FADH2 (R03990, EC 1.3.8.7, 1.3.99.-). Catalysed by acyl-CoA dehydrogenase: DA70_06920; acyl-CoA dehydrogenase: DA70_02815.
6. trans-Tetradec-2-enoyl-CoA <=> (S)-3-Hydroxytetradecanoyl-CoA. (S)-3-Hydroxytetradecanoyl-CoA <=> trans-Tetradec-2-enoyl-CoA + H2O (R04740, EC 4.2.1.17). Catalysed by enoyl-CoA hydratase: DA70_18870.
7. (S)-3-Hydroxytetradecanoyl-CoA <=> 3-Oxotetradecanoyl-CoA. (S)-3-Hydroxytetradecanoyl-CoA + NAD+ <=> 3-Oxotetradecanoyl-CoA + NADH (R04739, EC 1.1.1.35). Catalysed by 3-hydroxyacyl-CoA dehydrogenase: DA70_02950, DA70_12350.
8. 3-Oxotetradecanoyl-CoA <=> Lauroyl-CoA + Acetyl-CoA. Lauroyl-CoA + Acetyl-CoA <=> CoA + 3-Oxotetradecanoyl-CoA (R03858, EC 2.3.1.16). Catalysed by acetyl-CoA acyltransferase: DA70_12345.
9. Lauroyl-CoA <=> 2-trans-Dodecenoyl-CoA. Lauroyl-CoA + FAD <=> 2-trans-Dodecenoyl-CoA + FADH2 (R03857, EC 1.3.8.7, 1.3.99.-). Catalysed by acyl-CoA dehydrogenase: DA70_06920; acyl-CoA dehydrogenase: DA70_02815.
10. 2-trans-Dodecenoyl-CoA <=> (S)-3-Hydroxydodecanoyl-CoA. (S)-3-Hydroxydodecanoyl-CoA <=> 2-trans-Dodecenoyl-CoA + H2O (R04170, EC 4.2.1.17). Catalysed by enoyl-CoA hydratase: DA70_18870.
11. (S)-3-Hydroxydodecanoyl-CoA <=> 3-Oxododecanoyl-CoA. (S)-3-Hydroxydodecanoyl-CoA + NAD+ <=> 3-Oxododecanoyl-CoA + NADH + H+ (R04741, EC 1.1.1.35). Catalysed by 3-hydroxyacyl-CoA dehydrogenase: DA70_02950, DA70_12350.
12. 3-Oxododecanoyl-CoA <=> Decanoyl-CoA + Acetyl-CoA. Decanoyl-CoA + Acetyl-CoA <=> CoA + 3-Oxododecanoyl-CoA (R04742, EC 2.3.1.16). Catalysed by acetyl-CoA acyltransferase: DA70_12345.
13. Decanoyl-CoA <=> trans-Dec-2-enoyl-CoA. Decanoyl-CoA + FAD <=> trans-Dec-2-enoyl-CoA + FADH2 (R04754, EC 1.3.8.7, 1.3.99.-). Catalysed by acyl-CoA dehydrogenase: DA70_06920; acyl-CoA dehydrogenase: DA70_02815.
14. trans-Dec-2-enoyl-CoA <=> (S)-Hydroxydecanoyl-CoA. (S)-Hydroxydecanoyl-CoA <=> trans-Dec-2-enoyl-CoA + H2O (R04744, EC 4.2.1.17). Catalysed by enoyl-CoA hydratase: DA70_18870.
15. (S)-Hydroxydecanoyl-CoA <=> 3-Oxodecanoyl-CoA. (S)-Hydroxydecanoyl-CoA + NAD+ <=> 3-Oxodecanoyl-CoA + NADH + H+ (R04743, EC 1.1.1.35). Catalysed by 3-hydroxyacyl-CoA dehydrogenase: DA70_02950, DA70_12350.
16. 3-Oxodecanoyl-CoA <=> Octanoyl-CoA + Acetyl-CoA. Octanoyl-CoA + Acetyl-CoA <=> CoA + 3-Oxodecanoyl-CoA (R03778, EC 2.3.1.16). Catalysed by acetyl-CoA acyltransferase: DA70_12345.
17. Octanoyl-CoA <=> trans-Oct-2-enoyl-CoA. Octanoyl-CoA + FAD <=> trans-Oct-2-enoyl-CoA + FADH2 (R03777, EC 1.3.8.7, 1.3.99.-). Catalysed by acyl-CoA dehydrogenase: DA70_06920; acyl-CoA dehydrogenase: DA70_02815.
18. trans-Oct-2-enoyl-CoA <=> (S)-3-Hydroxyoctanoyl-CoA. (S)-3-Hydroxyoctanoyl-CoA <=> trans-Oct-2-enoyl-CoA + H2O (R04746, EC 4.2.1.17). Catalysed by enoyl-CoA hydratase: DA70_18870.
19. (S)-3-Hydroxyoctanoyl-CoA <=> 3-Oxooctanoyl-CoA. (S)-3-Hydroxyoctanoyl-CoA + NAD+ <=> 3-Oxooctanoyl-CoA + NADH + H+ (R04745, EC 1.1.1.35). Catalysed by 3-hydroxyacyl-CoA dehydrogenase: DA70_02950, DA70_12350.
20. 3-Oxooctanoyl-CoA <=> Hexanoyl-CoA + Acetyl-CoA. Hexanoyl-CoA + Acetyl-CoA <=> CoA + 3-Oxooctanoyl-CoA (R04747, EC 2.3.1.16). Catalysed by acetyl-CoA acyltransferase: DA70_12345.
21. Hexanoyl-CoA <=> trans-Hex-2-enoyl-CoA. Hexanoyl-CoA + FAD <=> trans-Hex-2-enoyl-CoA + FADH2 (R04751, EC 1.3.8.7, 1.3.99.-). Catalysed by acyl-CoA dehydrogenase: DA70_06920; acyl-CoA dehydrogenase: DA70_02815.
22. trans-Hex-2-enoyl-CoA <=> (S)-Hydroxyhexanoyl-CoA. (S)-Hydroxyhexanoyl-CoA <=> trans-Hex-2-enoyl-CoA + H2O (R04749, EC 4.2.1.17). Catalysed by enoyl-CoA hydratase: DA70_18870.
23. (S)-Hydroxyhexanoyl-CoA <=> 3-Oxohexanoyl-CoA. (S)-Hydroxyhexanoyl-CoA + NAD+ <=> 3-Oxohexanoyl-CoA + NADH + H+ (R04748, EC 1.1.1.35). Catalysed by 3-hydroxyacyl-CoA dehydrogenase: DA70_02950, DA70_12350.
24. 3-Oxohexanoyl-CoA <=> Butanoyl-CoA + Acetyl-CoA. Acetyl-CoA + Butanoyl-CoA <=> CoA + 3-Oxohexanoyl-CoA (R01177, EC 2.3.1.16, 2.3.1.9). Catalysed by acetyl-CoA C-acetyltransferase: DA70_02455, DA70_02480, DA70_02800, DA70_13310, DA70_14300, DA70_15775, DA70_21980, DA70_22135; acetyl-CoA acyltransferase: DA70_12345.
25. Butanoyl-CoA <=> Crotonoyl-CoA. Butanoyl-CoA + FAD <=> FADH2 + Crotonoyl-CoA (R01175, EC 1.3.8.7, 1.3.99.-). Catalysed by acyl-CoA dehydrogenase: DA70_06920; acyl-CoA dehydrogenase: DA70_02815.
26. Crotonoyl-CoA <=> (S)-3-Hydroxybutanoyl-CoA. (S)-3-Hydroxybutanoyl-CoA <=> Crotonoyl-CoA + H2O (R03026, EC 4.2.1.150, 4.2.1.17). Catalysed by enoyl-CoA hydratase: DA70_18870; short-chain-enoyl-CoA hydratase: DA70_08370.
27. (S)-3-Hydroxybutanoyl-CoA <=> Acetoacetyl-CoA. (S)-3-Hydroxybutanoyl-CoA + NAD+ <=> Acetoacetyl-CoA + NADH + H+ (R01975, EC 1.1.1.35). Catalysed by 3-hydroxyacyl-CoA dehydrogenase: DA70_02950, DA70_12350.
28. Acetoacetyl-CoA <=> Acetyl-CoA. 2 Acetyl-CoA <=> CoA + Acetoacetyl-CoA (R00238, EC 2.3.1.16, 2.3.1.9). Catalysed by acetyl-CoA C-acetyltransferase: DA70_02455, DA70_02480, DA70_02800, DA70_13310, DA70_14300, DA70_15775, DA70_21980, DA70_22135; acetyl-CoA acyltransferase: DA70_12345.

Reaction sequence 3:
1. Acetyl-CoA + Oxaloacetate <=> Citrate. Citrate + CoA <=> Acetyl-CoA + H2O + Oxaloacetate (R00351, EC 2.3.3.1, 2.3.3.5). Catalysed by citrate synthase: DA70_04495, gltA (DA70_06775), DA70_09265; 2-methylcitrate synthase: DA70_01065.
2. Citrate <=> Isocitrate. Citrate <=> cis-Aconitate + H2O (R01325, EC 4.2.1.3). Catalysed by aconitate hydratase 2 / 2-methylisocitrate dehydratase: DA70_01410; aconitate hydratase A / 2-methylisocitrate dehydratase: acnA (DA70_06820). Then: Isocitrate <=> cis-Aconitate + H2O (R01900, EC 4.2.1.3). Catalysed by aconitate hydratase 2 / 2-methylisocitrate dehydratase: DA70_01410; aconitate hydratase A / 2-methylisocitrate dehydratase: acnA. Alternatively: Citrate <=> Isocitrate (R01324, EC 4.2.1.3). Catalysed by aconitate hydratase 2 / 2-methylisocitrate dehydratase: DA70_01410; aconitate hydratase A / 2-methylisocitrate dehydratase: acnA.
3. Isocitrate <=> 2-Oxoglutarate. Isocitrate + NADP+ <=> Oxalosuccinate + NADPH + H+ (R01899, EC 1.1.1.42). Catalysed by isocitrate dehydrogenase: DA70_21340, DA70_24380. Then: Oxalosuccinate <=> 2-Oxoglutarate + CO2 (R00268, EC 1.1.1.42). Catalysed by isocitrate dehydrogenase: DA70_21340, DA70_24380. Alternatively: Isocitrate + NADP+ <=> 2-Oxoglutarate + CO2 + NADPH + H+ (R00267, EC 1.1.1.42). Catalysed by isocitrate dehydrogenase: DA70_21340, DA70_24380.
4. 2-Oxoglutarate + Enzyme N6-(lipoyl)lysine => [Dihydrolipoyllysine-residue succinyltransferase] S-succinyldihydrolipoyllysine. 2-Oxoglutarate + Thiamin diphosphate <=> 3-Carboxy-1-hydroxypropyl-ThPP + CO2 (R00621, EC 1.2.4.2). Catalysed by 2-oxoglutarate dehydrogenase E1 component: sucA (DA70_02260). Then: 3-Carboxy-1-hydroxypropyl-ThPP + Enzyme N6-(lipoyl)lysine <=> [Dihydrolipoyllysine-residue succinyltransferase] S-succinyldihydrolipoyllysine + Thiamin diphosphate (R03316, EC 1.2.4.2). Catalysed by 2-oxoglutarate dehydrogenase E1 component: sucA. Alternatively: 2-Oxoglutarate + Enzyme N6-(lipoyl)lysine <=> [Dihydrolipoyllysine-residue succinyltransferase] S-succinyldihydrolipoyllysine + CO2 (R01700, EC 1.2.4.2). Catalysed by 2-oxoglutarate dehydrogenase E1 component: sucA.
5. [Dihydrolipoyllysine-residue succinyltransferase] S-succinyldihydrolipoyllysine => Succinyl-CoA + Enzyme N6-(dihydrolipoyl)lysine. Succinyl-CoA + Enzyme N6-(dihydrolipoyl)lysine <=> CoA + [Dihydrolipoyllysine-residue succinyltransferase] S-succinyldihydrolipoyllysine (R02570, EC 2.3.1.61). Catalysed by 2-oxoglutarate dehydrogenase E2 component (dihydrolipoamide succinyltransferase): DA70_02265.
6. Enzyme N6-(dihydrolipoyl)lysine <=> Enzyme N6-(lipoyl)lysine. Enzyme N6-(dihydrolipoyl)lysine + NAD+ <=> Enzyme N6-(lipoyl)lysine + NADH + H+ (R07618, EC 1.8.1.4). Catalysed by dihydrolipoyl dehydrogenase: DA70_02270, DA70_06275.
7. Succinyl-CoA <=> Succinate. ATP + Succinate + CoA <=> ADP + Orthophosphate + Succinyl-CoA (R00405, EC 6.2.1.5). Catalysed by succinyl-CoA synthetase alpha subunit: DA70_19775; succinyl-CoA synthetase beta subunit: sucC (DA70_19770). Alternatively: Succinyl-CoA + Acetate <=> Acetyl-CoA + Succinate (R10343, EC 2.8.3.18). Catalysed by succinyl-CoA:acetate CoA-transferase: DA70_00945.
8. Succinate <=> Fumarate. Quinone + Succinate <=> Hydroquinone + Fumarate (R02164, EC 1.3.5.1). Catalysed by succinate dehydrogenase flavoprotein subunit: DA70_06790; succinate dehydrogenase iron-sulfur subunit: sdhB (DA70_06785); succinate dehydrogenase cytochrome b subunit: DA70_06800; succinate dehydrogenase membrane anchor subunit: DA70_06795.
9. Fumarate <=> (S)-Malate. (S)-Malate <=> Fumarate + H2O (R01082, EC 4.2.1.2). Catalysed by fumarate hydratase, class I: DA70_11870; fumarate hydratase, class II: DA70_16490.
10. (S)-Malate <=> Oxaloacetate. (S)-Malate + NAD+ <=> Oxaloacetate + NADH + H+ (R00342, EC 1.1.1.37). Catalysed by malate dehydrogenase: DA70_06810.

Reaction sequence 4 (genes listed for only part of it):
1. GTP <=> Formamidopyrimidine nucleoside triphosphate. GTP + H2O <=> Formamidopyrimidine nucleoside triphosphate (R00428, EC 3.5.4.16). Catalysed by GTP cyclohydrolase IA: DA70_00885, DA70_01150; GTP cyclohydrolase IB: DA70_00715.
2. Formamidopyrimidine nucleoside triphosphate <=> 2,5-Diaminopyrimidine nucleoside triphosphate. Formamidopyrimidine nucleoside triphosphate + H2O <=> 2,5-Diaminopyrimidine nucleoside triphosphate + Formate (R05046, EC 3.5.4.16). Catalysed by GTP cyclohydrolase IA: DA70_00885, DA70_01150; GTP cyclohydrolase IB: DA70_00715.
3. 2,5-Diaminopyrimidine nucleoside triphosphate <=> 2,5-Diamino-6-(5'-triphosphoryl-3',4'-trihydroxy-2'-oxopentyl)-amino-4-oxopyrimidine (R05048, EC 3.5.4.16). Catalysed by GTP cyclohydrolase IA: DA70_00885, DA70_01150; GTP cyclohydrolase IB: DA70_00715.
4. 2,5-Diamino-6-(5'-triphosphoryl-3',4'-trihydroxy-2'-oxopentyl)-amino-4-oxopyrimidine <=> 7,8-Dihydroneopterin 3'-triphosphate. 7,8-Dihydroneopterin 3'-triphosphate + H2O <=> 2,5-Diamino-6-(5'-triphosphoryl-3',4'-trihydroxy-2'-oxopentyl)-amino-4-oxopyrimidine (R04639, EC 3.5.4.16). Catalysed by GTP cyclohydrolase IA: DA70_00885, DA70_01150; GTP cyclohydrolase IB: DA70_00715.
5. 7,8-Dihydroneopterin 3'-triphosphate <=> Dihydroneopterin phosphate. 7,8-Dihydroneopterin 3'-triphosphate + H2O <=> Dihydroneopterin phosphate + Diphosphate (R04638, EC 3.6.1.67). Catalysed by dihydroneopterin triphosphate diphosphatase: DA70_12370.
6. Dihydroneopterin phosphate <=> 7,8-Dihydroneopterin. Reaction R04621. No gene is listed for this step.
7. 7,8-Dihydroneopterin <=> 6-(Hydroxymethyl)-7,8-dihydropterin. 7,8-Dihydroneopterin <=> Glycolaldehyde + 6-(Hydroxymethyl)-7,8-dihydropterin (R03504, EC 4.1.2.25). Catalysed by 7,8-dihydroneopterin aldolase/epimerase/oxygenase: DA70_14790.
8. 6-(Hydroxymethyl)-7,8-dihydropterin <=> 6-Hydroxymethyl-7,8-dihydropterin diphosphate. ATP + 6-(Hydroxymethyl)-7,8-dihydropterin <=> AMP + 6-Hydroxymethyl-7,8-dihydropterin diphosphate (R03503, EC 2.7.6.3). Catalysed by 2-amino-4-hydroxy-6-hydroxymethyldihydropteridine diphosphokinase: DA70_21110.
9. From the product of step 7: 6-(Hydroxymethyl)-7,8-dihydropterin <=> Dihydropteroate. 6-(Hydroxymethyl)-7,8-dihydropterin + 4-Aminobenzoate <=> Dihydropteroate + H2O (R03066, EC 2.5.1.15). Catalysed by dihydropteroate synthase: DA70_00145.
10. From the product of step 8: 6-Hydroxymethyl-7,8-dihydropterin diphosphate <=> Dihydropteroate. 6-Hydroxymethyl-7,8-dihydropterin diphosphate + 4-Aminobenzoate <=> Diphosphate + Dihydropteroate (R03067, EC 2.5.1.15). Catalysed by dihydropteroate synthase: DA70_00145.
11. Dihydropteroate <=> Dihydrofolate. ATP + Dihydropteroate + L-Glutamate <=> ADP + Orthophosphate + Dihydrofolate (R02237, EC 6.3.2.12, 6.3.2.17). Catalysed by dihydrofolate synthase / folylpolyglutamate synthase: DA70_06710.
12. Dihydrofolate <=> Tetrahydrofolate. Tetrahydrofolate + NAD+ <=> Dihydrofolate + NADH + H+ (R00936, EC 1.5.1.3). Catalysed by dihydrofolate reductase: DA70_07615. Alternatively: Tetrahydrofolate + NADP+ <=> Dihydrofolate + NADPH + H+ (R00939, EC 1.5.1.3). Catalysed by dihydrofolate reductase: DA70_07615.

Reaction sequence 5:
1. 5-Phospho-alpha-D-ribose 1-diphosphate + L-Glutamine <=> 5-Phosphoribosylamine. 5-Phosphoribosylamine + Diphosphate + L-Glutamate <=> L-Glutamine + 5-Phospho-alpha-D-ribose 1-diphosphate + H2O (R01072, EC 2.4.2.14). Catalysed by amidophosphoribosyltransferase: DA70_06695.
2. 5-Phosphoribosylamine <=> 5'-Phosphoribosylglycinamide. ATP + 5-Phosphoribosylamine + Glycine <=> ADP + Orthophosphate + 5'-Phosphoribosylglycinamide (R04144, EC 6.3.4.13). Catalysed by phosphoribosylamine---glycine ligase: DA70_21890.
3. 5'-Phosphoribosylglycinamide <=> 5'-Phosphoribosyl-N-formylglycinamide. 10-Formyltetrahydrofolate + 5'-Phosphoribosylglycinamide <=> Tetrahydrofolate + 5'-Phosphoribosyl-N-formylglycinamide (R04325, EC 2.1.2.2). Catalysed by phosphoribosylglycinamide formyltransferase 1: DA70_21435. Alternatively: Formate + ATP + 5'-Phosphoribosylglycinamide <=> ADP + Orthophosphate + 5'-Phosphoribosyl-N-formylglycinamide (R06974, EC 6.3.1.21). Catalysed by phosphoribosylglycinamide formyltransferase 2: DA70_06110.
4. 5'-Phosphoribosyl-N-formylglycinamide <=> 2-(Formamido)-N1-(5'-phosphoribosyl)acetamidine. ATP + 5'-Phosphoribosyl-N-formylglycinamide + L-Glutamine + H2O <=> ADP + Orthophosphate + 2-(Formamido)-N1-(5'-phosphoribosyl)acetamidine + L-Glutamate (R04463, EC 6.3.5.3). Catalysed by phosphoribosylformylglycinamidine synthase: DA70_02890.
5. 2-(Formamido)-N1-(5'-phosphoribosyl)acetamidine <=> Aminoimidazole ribotide. ATP + 2-(Formamido)-N1-(5'-phosphoribosyl)acetamidine <=> ADP + Orthophosphate + Aminoimidazole ribotide (R04208, EC 6.3.3.1). Catalysed by phosphoribosylformylglycinamidine cyclo-ligase: DA70_21130.
6. Aminoimidazole ribotide <=> 5-Carboxyamino-1-(5-phospho-D-ribosyl)imidazole. ATP + Aminoimidazole ribotide + HCO3- <=> ADP + Orthophosphate + 5-Carboxyamino-1-(5-phospho-D-ribosyl)imidazole (R07404, EC 6.3.4.18). Catalysed by 5-(carboxyamino)imidazole ribonucleotide synthase: DA70_23060.
7. 5-Carboxyamino-1-(5-phospho-D-ribosyl)imidazole <=> 1-(5-Phospho-D-ribosyl)-5-amino-4-imidazolecarboxylate (R07405, EC 5.4.99.18). Catalysed by 5-(carboxyamino)imidazole ribonucleotide mutase: DA70_23055.
8. 1-(5-Phospho-D-ribosyl)-5-amino-4-imidazolecarboxylate <=> 1-(5'-Phosphoribosyl)-5-amino-4-(N-succinocarboxamide)-imidazole. ATP + 1-(5-Phospho-D-ribosyl)-5-amino-4-imidazolecarboxylate + L-Aspartate <=> ADP + Orthophosphate + 1-(5'-Phosphoribosyl)-5-amino-4-(N-succinocarboxamide)-imidazole (R04591, EC 6.3.2.6). Catalysed by phosphoribosylaminoimidazole-succinocarboxamide synthase: DA70_23050.
9. 1-(5'-Phosphoribosyl)-5-amino-4-(N-succinocarboxamide)-imidazole <=> 1-(5'-Phosphoribosyl)-5-amino-4-imidazolecarboxamide. 1-(5'-Phosphoribosyl)-5-amino-4-(N-succinocarboxamide)-imidazole <=> Fumarate + 1-(5'-Phosphoribosyl)-5-amino-4-imidazolecarboxamide (R04559, EC 4.3.2.2). Catalysed by adenylosuccinate lyase: DA70_11995.
10. 1-(5'-Phosphoribosyl)-5-amino-4-imidazolecarboxamide <=> 1-(5'-Phosphoribosyl)-5-formamido-4-imidazolecarboxamide. 10-Formyltetrahydrofolate + 1-(5'-Phosphoribosyl)-5-amino-4-imidazolecarboxamide <=> Tetrahydrofolate + 1-(5'-Phosphoribosyl)-5-formamido-4-imidazolecarboxamide (R04560, EC 2.1.2.3). Catalysed by phosphoribosylaminoimidazolecarboxamide formyltransferase / IMP cyclohydrolase: purH (DA70_19455).
11. 1-(5'-Phosphoribosyl)-5-formamido-4-imidazolecarboxamide <=> IMP. IMP + H2O <=> 1-(5'-Phosphoribosyl)-5-formamido-4-imidazolecarboxamide (R01127, EC 3.5.4.10). Catalysed by phosphoribosylaminoimidazolecarboxamide formyltransferase / IMP cyclohydrolase: purH.

Reaction sequence 6:
1. Pyruvate <=> (S)-2-Acetolactate. (S)-2-Acetolactate + CO2 <=> 2 Pyruvate (R00226, EC 2.2.1.6). Catalysed by acetolactate synthase I/II/III large subunit: DA70_01720, DA70_03060, DA70_09150, DA70_10550; acetolactate synthase I/III small subunit: DA70_01725.
2. (S)-2-Acetolactate <=> 3-Hydroxy-3-methyl-2-oxobutanoic acid (R05071, EC 1.1.1.86). Catalysed by ketol-acid reductoisomerase: DA70_01730.
3. 3-Hydroxy-3-methyl-2-oxobutanoic acid => (R)-2,3-Dihydroxy-3-methylbutanoate. (R)-2,3-Dihydroxy-3-methylbutanoate + NADP+ <=> 3-Hydroxy-3-methyl-2-oxobutanoic acid + NADPH + H+ (R04440, EC 1.1.1.86). Catalysed by ketol-acid reductoisomerase: DA70_01730.
  Alternative to steps 2-3: (S)-2-Acetolactate => (R)-2,3-Dihydroxy-3-methylbutanoate. (R)-2,3-Dihydroxy-3-methylbutanoate + NADP+ <=> (S)-2-Acetolactate + NADPH + H+ (R04439, EC 1.1.1.86). Catalysed by ketol-acid reductoisomerase: DA70_01730.
4. (R)-2,3-Dihydroxy-3-methylbutanoate <=> 3-Methyl-2-oxobutanoic acid. (R)-2,3-Dihydroxy-3-methylbutanoate <=> 3-Methyl-2-oxobutanoic acid + H2O (R04441, EC 4.2.1.9). Catalysed by dihydroxy-acid dehydratase: DA70_01010, DA70_10315, DA70_10320.
5. 3-Methyl-2-oxobutanoic acid <=> L-Valine. L-Valine + 2-Oxoglutarate <=> 3-Methyl-2-oxobutanoic acid + L-Glutamate (R01214, EC 2.6.1.42). Catalysed by branched-chain amino acid aminotransferase: DA70_13235.
6. New starting compound: 2-Oxobutanoate <=> (S)-2-Aceto-2-hydroxybutanoate. Pyruvate + 2-Oxobutanoate <=> (S)-2-Aceto-2-hydroxybutanoate + CO2 (R08648, EC 2.2.1.6). Catalysed by acetolactate synthase I/II/III large subunit: DA70_01720, DA70_03060, DA70_09150, DA70_10550; acetolactate synthase I/III small subunit: DA70_01725.
7. (S)-2-Aceto-2-hydroxybutanoate <=> (R)-3-Hydroxy-3-methyl-2-oxopentanoate (R05069, EC 1.1.1.86). Catalysed by ketol-acid reductoisomerase: DA70_01730.
8. (R)-3-Hydroxy-3-methyl-2-oxopentanoate => (R)-2,3-Dihydroxy-3-methylpentanoate. (R)-2,3-Dihydroxy-3-methylpentanoate + NADP+ <=> (R)-3-Hydroxy-3-methyl-2-oxopentanoate + NADPH + H+ (R05068, EC 1.1.1.86). Catalysed by ketol-acid reductoisomerase: DA70_01730.
9. (R)-2,3-Dihydroxy-3-methylpentanoate <=> (S)-3-Methyl-2-oxopentanoic acid. (R)-2,3-Dihydroxy-3-methylpentanoate <=> (S)-3-Methyl-2-oxopentanoic acid + H2O (R05070, EC 4.2.1.9). Catalysed by dihydroxy-acid dehydratase: DA70_01010, DA70_10315, DA70_10320.
10. (S)-3-Methyl-2-oxopentanoic acid <=> L-Isoleucine. L-Isoleucine + 2-Oxoglutarate <=> (S)-3-Methyl-2-oxopentanoic acid + L-Glutamate (R02199, EC 2.6.1.42). Catalysed by branched-chain amino acid aminotransferase: DA70_13235.

Reaction sequence 7:
1. 5-Phospho-alpha-D-ribose 1-diphosphate <=> 1-(5-Phospho-D-ribosyl)-ATP. 1-(5-Phospho-D-ribosyl)-ATP + Diphosphate <=> ATP + 5-Phospho-alpha-D-ribose 1-diphosphate (R01071, EC 2.4.2.17). Catalysed by ATP phosphoribosyltransferase: hisG (DA70_18230); ATP phosphoribosyltransferase regulatory subunit: hisZ (DA70_06330).
2. 1-(5-Phospho-D-ribosyl)-ATP <=> Phosphoribosyl-AMP. 1-(5-Phospho-D-ribosyl)-ATP + H2O <=> Phosphoribosyl-AMP + Diphosphate (R04035, EC 3.6.1.31). Catalysed by phosphoribosyl-ATP pyrophosphohydrolase: DA70_18285.
3. Phosphoribosyl-AMP <=> 5-(5-Phospho-D-ribosylaminoformimino)-1-(5-phosphoribosyl)-imidazole-4-carboxamide. Phosphoribosyl-AMP + H2O <=> 5-(5-Phospho-D-ribosylaminoformimino)-1-(5-phosphoribosyl)-imidazole-4-carboxamide (R04037, EC 3.5.4.19). Catalysed by phosphoribosyl-AMP cyclohydrolase: DA70_18280.

The pathway described above: Metabolic pathways - Pandoraea pnomenusa RB38
KEGG pathway ppno01100
Class: Pathway map
